One subsystem of AGORA2 Escherichia coli KTE199, a genome-scale metabolic model of Escherichia coli KTE199, version 2.01: 31 reactions and 36 genes.

- 2 isobutyryl-CoA(4-) + O2 => 2 2-Methylprop-2-enoyl-CoA + 2 H2O in the cytosol. acyl-CoA dehydrogenase (Isobutiryl-CoA) (EC 1.3.8.1), encoded by A159_RS02500. MetaNetX MNXR428.
- L-leucine <=> (3R)-beta-Leucine in the cytosol. (2S)-alpha-Leucine 2,3-aminomutase, encoded by A159_RS15545.
- (R)-2,3-Dihydroxy-3-methylbutanoate => 3-methyl-2-oxobutanoate + H2O in the cytosol. dihydroxy-acid dehydratase (2,3-dihydroxy-3-methylbutanoate) (EC 4.2.1.9), encoded by 1181745.3.3773.peg or 1181745.3.4375.peg. MetaNetX MNXR68691.
- 3-Carboxy-3-hydroxy-4-methylpentanoate + CoA + H+ <=> 3-methyl-2-oxobutanoate + Acetyl-CoA + H2O in the cytosol. 3-methyl-2-oxobutanoate synthase (EC 2.3.3.13, 4.1.3.12), encoded by 1181745.3.4589.peg. MetaNetX MNXR3135.
- 2-Oxoglutarate + L-valine <=> 3-methyl-2-oxobutanoate + L-glutamate in the cytosol. Valine Transaminase (EC 2.6.1.42, 2.6.1.6), encoded by 1181745.3.3772_18.peg. KEGG R01214; MetaNetX MNXR96230.
- Pyruvate + L-valine <=> 3-methyl-2-oxobutanoate + L-alanine in the cytosol. Valine-pyruvate aminotransferase, reversible (EC 2.6.1.66), encoded by 1181745.3.3471.peg. MetaNetX MNXR5342.
- 2-Oxoglutarate + L-isoleucine <=> 3-methyl-2-oxopentanoate + L-glutamate in the cytosol. Isoleucine Transaminase (EC 2.6.1.42), encoded by 1181745.3.3772_18.peg. Rhea 24804; KEGG R02199; MetaNetX MNXR96228.
- 3-methyl-2-oxopentanoate + CoA + NAD+ => 2-methylbutanoyl-CoA(4-) + CO2 + NADH in the cytosol. 2-oxoisovalerate dehydrogenase (acylating; 3-methyl-2-oxopentanoate) (EC 1.2.1.25), no gene assigned. MetaNetX MNXR79602.
- 2 2-methylbutanoyl-CoA(4-) + O2 => 2 2-methylcrotonoyl-CoA(4-) + 2 H2O in the cytosol. (S)-2-methylbutanoyl-CoA:oxygen 2,3-oxidoreductase (EC 1.3.8.1), encoded by A159_RS02500. MetaNetX MNXR79601.
- 2-Oxoglutarate + L-leucine <=> 4-methyl-2-oxopentanoate + L-glutamate in the cytosol. Leucine Transaminase (EC 2.6.1.42, 2.6.1.6, 2.6.1.67), encoded by 1181745.3.3772_18.peg. Rhea 18324; KEGG R01090; MetaNetX MNXR96229.
- 4-methyl-2-oxopentanoate + CoA + NAD+ <=> CO2 + Isovaleryl-CoA + NADH in the cytosol. 2-oxoisovalerate dehydrogenase (acylating; 4-methyl-2-oxopentaoate) (EC 1.2.1.25), no gene assigned. MetaNetX MNXR3955.
- 3-hydroxy-2-methylpropanoate + NAD+ => 2-methyl-3-oxopropanoate + H+ + NADH in the cytosol. 3 hydroxyisobutyrate dehydrogenase (EC 1.1.1.31), encoded by A159_RS06740 or A159_RS15185. MetaNetX MNXR2960.
- D-erythro-3-Methylmalate + NAD+ => 2-Oxobutanoate + CO2 + NADH in the cytosol. (2R,3S)-3-methylmalate:NAD+ oxidoreductase, encoded by 1181745.3.4588.peg.
- 2-Oxobutanoate + Hydroxy ethyl Thiamin diphosphate <=> (S)-2-Aceto-2-hydroxybutanoate + Thiamine diphosphate in the cytosol. (S)-2-Aceto-2-hydroxybutanoate pyruvate-lyase (carboxylating) (EC 2.2.1.6), encoded by 1181745.3.3682_7.peg or 1181745.3.3683_6.peg or 1181745.3.3770_6.peg or 1181745.3.3771_7.peg or 1181745.3.4594_6.peg or 1181745.3.4595_7.peg. MetaNetX MNXR79679.
- (S)-2-Aceto-2-hydroxybutanoate <=> (R)-3-Hydroxy-3-methyl-2-oxopentanoate in the cytosol. (S)-2-Aceto-2-hydroxybutanoate isomerase (EC 1.1.1.86, 5.4.99.3), encoded by (WP_000024951.1 or A159_RS07115) or (WP_000024951.1 or A159_RS07115). MetaNetX MNXR76597.
- (R)-2,3-Dihydroxy-3-methylpentanoate + NADP+ <=> (R)-3-Hydroxy-3-methyl-2-oxopentanoate + H+ + NADPH in the cytosol. (R)-2,3-Dihydroxy-3-methylpentanoate:NADP+ oxidoreductase (EC 1.1.1.86), encoded by (WP_000024951.1 or A159_RS07115) or (A159_RS07115 or WP_000024951.1). MetaNetX MNXR83171.
- (S)-2-Aceto-2-hydroxybutanoate + H+ + NADPH <=> (R)-2,3-Dihydroxy-3-methylpentanoate + NADP+ in the cytosol. ketol-acid reductoisomerase (2-Acetolactate) (EC 1.1.1.86), encoded by 1181745.3.3776.peg.
- (R)-2,3-Dihydroxy-3-methylpentanoate => 3-methyl-2-oxopentanoate + H2O in the cytosol. Dihydroxy-acid dehydratase (2,3-dihydroxy-3-methylpentanoate) (EC 4.2.1.9), encoded by 1181745.3.3773.peg or 1181745.3.4375.peg. MetaNetX MNXR79704.
- H+ + Pyruvate + Thiamine diphosphate => CO2 + Hydroxy ethyl Thiamin diphosphate in the cytosol. pyruvatethiamin diphosphate acetaldehydetransferase (EC 2.2.1.6), encoded by ((A159_RS07575 or A159_RS03300 or A159_RS07140 or WP_001252744.1) and (A159_RS03305 or A159_RS07570 or A159_RS07145)) or (WP_000003820.1 or A159_RS03135) or WP_000751627.1. MetaNetX MNXR73600.
- (S)-2-Acetolactate + Thiamine diphosphate <=> Hydroxy ethyl Thiamin diphosphate + Pyruvate in the cytosol. 2-Acetolactate pyruvate-lyase (carboxylating) (EC 2.2.1.6), encoded by 1181745.3.3682_7.peg or 1181745.3.3683_6.peg or 1181745.3.3770_6.peg or 1181745.3.3771_7.peg or 1181745.3.4594_6.peg or 1181745.3.4595_7.peg. MetaNetX MNXR70454.
- H+ + 2 Pyruvate => (S)-2-Acetolactate + CO2 in the cytosol. acetolactate synthase (EC 2.2.1.6), encoded by WP_000751627.1. MetaNetX MNXR68259.
- (S)-2-Acetolactate <=> 2-Oxo-3-hydroxyisovalerate in the cytosol. (S)-2-Acetolactate isomerase (EC 5.4.99.3, 1.1.1.86), encoded by 1181745.3.3776.peg. MetaNetX MNXR74397.
- (R)-2,3-Dihydroxy-3-methylbutanoate + NADP+ <=> 2-Oxo-3-hydroxyisovalerate + H+ + NADPH in the cytosol. ketol-acid reductoisomerase (2,3-dihydroxy-3-methylbutanoate) (EC 1.1.1.86), encoded by 1181745.3.3776.peg. MetaNetX MNXR74267.
- (R)-2,3-Dihydroxy-3-methylbutanoate + NADP+ <=> (S)-2-Acetolactate + H+ + NADPH in the cytosol. ketol-acid reductoisomerase (2,3-dihydroxy-3-methylbutanoate) (EC 1.1.1.86), encoded by 1181745.3.3776.peg. MetaNetX MNXR69294.
- S-Acetyldihydrolipoamide + Thiamine diphosphate => Hydroxy ethyl Thiamin diphosphate + lipoamide in the cytosol. Lipoamide synthase (EC 1.2.4.1), encoded by WP_000003820.1 or A159_RS03135. MetaNetX MNXR79609.
- 3-Carboxy-2-hydroxy-4-methylpentanoate + NAD+ <=> 3-Carboxy-4-methyl-2-oxopentanoate + H+ + NADH in the cytosol. 3-isopropylmalate dehydrogenase (EC 1.1.1.85), encoded by 1181745.3.4588.peg. MetaNetX MNXR3132.
- 3-Carboxy-4-methyl-2-oxopentanoate + H+ => 4-methyl-2-oxopentanoate + CO2 in the cytosol. 2-Oxo-4-methyl-3-carboxypentanoate decarboxylation (EC 1.1.1.85), no gene assigned. MetaNetX MNXR3962.
- 3-Carboxy-2-hydroxy-4-methylpentanoate <=> 2-Isopropylmaleate + H2O in the cytosol. 3-isopropylmalate dehydratase (EC 4.2.1.33), encoded by 1181745.3.4586_16.peg or 1181745.3.4587_15.peg. MetaNetX MNXR3134.
- 2-Isopropylmaleate + H2O <=> 3-Carboxy-3-hydroxy-4-methylpentanoate in the cytosol. 2-isopropylmalate hydratase (EC 4.2.1.33), encoded by 1181745.3.4586_16.peg or 1181745.3.4587_15.peg. MetaNetX MNXR3133.
- 2-methylacetoacetyl-CoA(4-) + CoA => Acetyl-CoA + Propanoyl-CoA in the cytosol. 2-Methylacetyl-CoA thiolase (EC 2.3.1.16), encoded by A159_RS15755 or WP_000531924.1 or WP_001551989.1 or A159_RS15180 or A159_RS06745. MetaNetX MNXR342.
- L-erythro-3-Methylmalyl-CoA <=> H2O + H+ + Mesaconyl-CoA in the cytosol. (2R,3S)-2-methylmalyl-CoA hydro-lyase (2-methylfumaryl-CoA-forming), encoded by A159_RS06740 or A159_RS15185.

Genes: WP_000024951.1, A159_RS07115, 1181745.3.4589.peg, 1181745.3.3682_7.peg, 1181745.3.3683_6.peg, 1181745.3.3770_6.peg, 1181745.3.3771_7.peg, 1181745.3.4594_6.peg, 1181745.3.4595_7.peg, WP_000751627.1, A159_RS07575, A159_RS03300, A159_RS07140, WP_001252744.1, A159_RS03305, A159_RS07570, A159_RS07145, WP_000003820.1, A159_RS03135, A159_RS02500, 1181745.3.3776.peg, A159_RS15545, 1181745.3.3773.peg, 1181745.3.4375.peg, A159_RS06740, A159_RS15185, 1181745.3.3772_18.peg, 1181745.3.4588.peg, 1181745.3.4586_16.peg, 1181745.3.4587_15.peg, A159_RS15755, WP_000531924.1, WP_001551989.1, A159_RS15180, A159_RS06745, 1181745.3.3471.peg

Subsystem: Valine, leucine, and isoleucine metabolism